thiazole biosynthesis II (aerobic bacteria) in Ruminococcus bromii
Subsystem of Generated by homology with MetaCyc database (JunGeng/Microbiota-D3), a genome-scale metabolic model of Ruminococcus bromii. It holds 3 reactions and 3 genes.

1. 1-deoxy-D-xylulose-5-phosphate synthase;1-deoxy-D-xylulose 5-phosphate synthase;1-deoxyxylulose-5-phosphate synthase (DXS-RXN), EC 2.2.1.7
   D-glyceraldehyde 3-phosphate + H+ + pyruvate => CO2 + 1-deoxy-D-xylulose 5-phosphate  (system)
   Genes: WP_092975267.1 or WP_092975778.1

2. cysteine desulfurase;L-cysteine:[protein cysteine] sulfurtransferase (RXN0-308)
   L-cysteine + -Cys- => L-alanine + C15812  (system)
   Genes: WP_092976307.1

3. cysteine desulfurtrase (RXN-12621)
   Adenylated-ThiS-Proteins + A(H2) + C15812 => AMP + an oxidized electron carrier + -Cys- + 2 H+ + C-terminal Gly-NH-CH(2)-C(O)SH residue  (system)
   Genes: WP_092976307.1

Genes: WP_092976307.1, WP_092975267.1, WP_092975778.1